bin_018 (David-Lee86/min-com-choc): pyridoxal 5'-phosphate biosynthesis I
Organism: an organism or community that the file does not name
7 reactions and 8 genes.

1. D-erythrose 4-phosphate:NAD+ oxidoreductase
   D-erythrose 4-phosphate + NAD+ + H2O → 4-phospho-D-erythronate + NADH + 2 H+  (cytosol)

2. 4-phospho-D-erythronate:NAD+ 2-oxidoreductase
   4-phospho-D-erythronate + NAD+ → H+ + (3R)-3-hydroxy-2-oxo-4 phosphooxybutanoate + NADH  (cytosol)

3. 3-O-phospho-L-serine:2-oxoglutarate aminotransferase
   4-phosphooxy-L-threonine + 2-oxoglutarate ⇌ (3R)-3-hydroxy-2-oxo-4 phosphooxybutanoate + L-glutamate  (cytosol)
   Genes: (bin_018_contig110_5754_6647_-) or (bin_018_contig110_5404_5712_-)

4. RXN-13179
   4-phosphooxy-L-threonine + NAD+ → 3-amino-1-hydroxyacetone 1-phosphate + CO2 + NADH  (cytosol)
   Genes: bin_018_contig127_7361_7516_+

5. pyridoxine 5'-phosphate synthase
   1-deoxy-D-xylulose 5-phosphate + 3-amino-1-hydroxyacetone 1-phosphate → H+ + pyridoxine 5'-phosphate + phosphate + 2 H2O  (cytosol)

6. Pyridoxine 5-phosphate:oxygen oxidoreductase (deaminating)
   dioxygen + pyridoxine 5'-phosphate → hydrogen peroxide + pyridoxal 5'-phosphate  (cytosol)
   Genes: bin_018_contig192_16306_16908_+

7. 1-Deoxy-D-xylulose-5-phosphate pyruvate-lyase (carboxylating)
   H+ + pyruvate + D-glyceraldehyde 3-phosphate → 1-deoxy-D-xylulose 5-phosphate + CO2  (cytosol)
   Genes: (bin_018_contig26_16907_17170_+) or (bin_018_contig26_15597_16160_+) or (bin_018_contig26_16617_16862_+) or (bin_018_contig26_16227_16457_+)